A KEGG organism pathway
Organism: Aeromonas sp. 1805 (Prokaryotes > Bacteria > other Gammaproteobacteria > Aeromonas) (part 3 of 8)
Projected from a reference pathway through KEGG orthologs, so not all of it need apply to this organism.

## Reaction sequence 21
(2) 2-Dehydro-3-deoxy-D-arabino-heptonate 7-phosphate <=> 3-Dehydroquinate. 2-Dehydro-3-deoxy-D-arabino-heptonate 7-phosphate <=> 3-Dehydroquinate + Orthophosphate (R03083, EC 4.2.3.4). Catalysed by 3-dehydroquinate synthase: aroB (E5E96_01455).
(3) 3-Dehydroquinate <=> 3-Dehydroshikimate. 3-Dehydroquinate <=> 3-Dehydroshikimate + H2O (R03084, EC 4.2.1.10). Catalysed by 3-dehydroquinate dehydratase II: aroQ (E5E96_02245).
(4) 3-Dehydroshikimate <=> Shikimate. Shikimate + NADP+ <=> 3-Dehydroshikimate + NADPH + H+ (R02413, EC 1.1.1.25). Catalysed by shikimate dehydrogenase: aroE (E5E96_08540).
(5) Shikimate <=> Shikimate 3-phosphate. ATP + Shikimate <=> ADP + Shikimate 3-phosphate (R02412, EC 2.7.1.71). Catalysed by shikimate kinase: aroK (E5E96_01460).
(6) Shikimate 3-phosphate <=> 5-O-(1-Carboxyvinyl)-3-phosphoshikimate. Phosphoenolpyruvate + Shikimate 3-phosphate <=> Orthophosphate + 5-O-(1-Carboxyvinyl)-3-phosphoshikimate (R03460, EC 2.5.1.19). Catalysed by 3-phosphoshikimate 1-carboxyvinyltransferase: aroA (E5E96_19990).
(7) 5-O-(1-Carboxyvinyl)-3-phosphoshikimate <=> Chorismate. 5-O-(1-Carboxyvinyl)-3-phosphoshikimate <=> Chorismate + Orthophosphate (R01714, EC 4.2.3.5). Catalysed by chorismate synthase: aroC (E5E96_18155).

## Reaction sequence 22
(1) D-Erythrose 4-phosphate <=> 4-Phospho-D-erythronate. D-Erythrose 4-phosphate + NAD+ + H2O <=> 4-Phospho-D-erythronate + NADH + H+ (R01825, EC 1.2.1.72). Catalysed by D-erythrose 4-phosphate dehydrogenase: E5E96_11250.
(2) 4-Phospho-D-erythronate <=> 2-Oxo-3-hydroxy-4-phosphobutanoate. 4-Phospho-D-erythronate + NAD+ <=> 2-Oxo-3-hydroxy-4-phosphobutanoate + NADH + H+ (R04210, EC 1.1.1.290). Catalysed by erythronate-4-phosphate dehydrogenase: E5E96_21675.
(3) 2-Oxo-3-hydroxy-4-phosphobutanoate <=> O-Phospho-4-hydroxy-L-threonine. O-Phospho-4-hydroxy-L-threonine + 2-Oxoglutarate <=> 2-Oxo-3-hydroxy-4-phosphobutanoate + L-Glutamate (R05085, EC 2.6.1.52). Catalysed by phosphoserine aminotransferase: serC (E5E96_19995).
(4) O-Phospho-4-hydroxy-L-threonine <=> 2-Amino-3-oxo-4-phosphonooxybutyrate. O-Phospho-4-hydroxy-L-threonine + NAD+ <=> 2-Amino-3-oxo-4-phosphonooxybutyrate + NADH + H+ (R05681, EC 1.1.1.262). Catalysed by 4-hydroxythreonine-4-phosphate dehydrogenase: pdxA (E5E96_12075).
(5) 2-Amino-3-oxo-4-phosphonooxybutyrate <=> 3-Amino-2-oxopropyl phosphate. 2-Amino-3-oxo-4-phosphonooxybutyrate <=> 3-Amino-2-oxopropyl phosphate + CO2 (R07406, EC 1.1.1.262). Catalysed by 4-hydroxythreonine-4-phosphate dehydrogenase: pdxA.
(6) 3-Amino-2-oxopropyl phosphate <=> Pyridoxine phosphate. 3-Amino-2-oxopropyl phosphate + 1-Deoxy-D-xylulose 5-phosphate <=> Pyridoxine phosphate + Orthophosphate + 2 H2O (R05838, EC 2.6.99.2). Catalysed by pyridoxine 5-phosphate synthase: pdxJ (E5E96_11365).
(7) Pyridoxine phosphate <=> Pyridoxal phosphate. Pyridoxine phosphate + Oxygen <=> Hydrogen peroxide + Pyridoxal phosphate (R00278, EC 1.4.3.5). Catalysed by pyridoxamine 5'-phosphate oxidase: pdxH (E5E96_14510).

## Reaction sequence 23 (genes listed for only part of it)
(1) Oxaloacetate + Propanoyl-CoA <=> 2-Methylcitrate. 2-Methylcitrate + CoA <=> Propanoyl-CoA + Oxaloacetate + H2O (R00931, EC 2.3.3.5). Catalysed by 2-methylcitrate synthase: prpC.
(2) 2-Methylcitrate <=> 2-Methyl-trans-aconitate. Reaction R11263. No gene is listed for this step.
(3) 2-Methyl-trans-aconitate <=> (Z)-But-2-ene-1,2,3-tricarboxylate. Reaction R11264. No gene is listed for this step.
- Alternative to steps 2-3: 2-Methylcitrate <=> (Z)-But-2-ene-1,2,3-tricarboxylate. 2-Methylcitrate <=> (Z)-But-2-ene-1,2,3-tricarboxylate + H2O (R04424, EC 4.2.1.79). Catalysed by 2-methylcitrate dehydratase: E5E96_18645.
(4) (Z)-But-2-ene-1,2,3-tricarboxylate <=> (2S,3R)-3-Hydroxybutane-1,2,3-tricarboxylate. (2S,3R)-3-Hydroxybutane-1,2,3-tricarboxylate <=> (Z)-But-2-ene-1,2,3-tricarboxylate + H2O (R04425, EC 4.2.1.99). Catalysed by aconitate hydratase 2 / 2-methylisocitrate dehydratase: acnB.
(5) (2S,3R)-3-Hydroxybutane-1,2,3-tricarboxylate <=> Succinate. (2S,3R)-3-Hydroxybutane-1,2,3-tricarboxylate <=> Pyruvate + Succinate (R00409, EC 4.1.3.30). Catalysed by isocitrate/methylisocitrate lyase: aceA (E5E96_15405); methylisocitrate lyase: prpB (E5E96_18655).
(6) Succinate <=> Fumarate. Reaction R02164 (sdhA, E5E96_17330, sdhC, sdhD, frdA, E5E96_01560, frdD), as in step 8 of reaction sequence 4.
(7) Fumarate <=> (S)-Malate. Reaction R01082 (E5E96_17730, fumC), as in step 9 of reaction sequence 4.
(8) (S)-Malate <=> Oxaloacetate. Reaction R00342 (mdh), as in step 10 of reaction sequence 4.

## Reaction sequence 24
(1) Chorismate <=> Anthranilate. Chorismate + Ammonia <=> Anthranilate + Pyruvate + H2O (R00985, EC 4.1.3.27). Catalysed by anthranilate synthase component I: E5E96_00090; anthranilate synthase component II: E5E96_00095. Alternatively: Chorismate + L-Glutamine <=> Anthranilate + Pyruvate + L-Glutamate (R00986, EC 4.1.3.27). Catalysed by anthranilate synthase component I: E5E96_00090; anthranilate synthase component II: E5E96_00095.
(2) Anthranilate <=> N-(5-Phospho-D-ribosyl)anthranilate. N-(5-Phospho-D-ribosyl)anthranilate + Diphosphate <=> Anthranilate + 5-Phospho-alpha-D-ribose 1-diphosphate (R01073, EC 2.4.2.18). Catalysed by anthranilate phosphoribosyltransferase: trpD (E5E96_00100).
(3) N-(5-Phospho-D-ribosyl)anthranilate <=> 1-(2-Carboxyphenylamino)-1-deoxy-D-ribulose 5-phosphate (R03509, EC 5.3.1.24). Catalysed by indole-3-glycerol phosphate synthase / phosphoribosylanthranilate isomerase: trpCF (E5E96_00105).
(4) 1-(2-Carboxyphenylamino)-1-deoxy-D-ribulose 5-phosphate <=> Indoleglycerol phosphate. 1-(2-Carboxyphenylamino)-1-deoxy-D-ribulose 5-phosphate <=> Indoleglycerol phosphate + CO2 + H2O (R03508, EC 4.1.1.48). Catalysed by indole-3-glycerol phosphate synthase / phosphoribosylanthranilate isomerase: trpCF.
(5) Indoleglycerol phosphate <=> L-Tryptophan. L-Serine + Indoleglycerol phosphate <=> L-Tryptophan + D-Glyceraldehyde 3-phosphate + H2O (R02722, EC 4.2.1.20). Catalysed by tryptophan synthase alpha chain: trpA (E5E96_00115); tryptophan synthase beta chain: trpB (E5E96_00110).

## Reaction sequence 25
(1) L-Glutamine <=> Carbamoyl phosphate. 2 ATP + L-Glutamine + HCO3- + H2O <=> 2 ADP + Orthophosphate + L-Glutamate + Carbamoyl phosphate (R00575, EC 6.3.5.5). Catalysed by carbamoyl-phosphate synthase large subunit: carB (E5E96_21885); carbamoyl-phosphate synthase small subunit: carA (E5E96_21890).
(2) Carbamoyl phosphate <=> N-Carbamoyl-L-aspartate. Carbamoyl phosphate + L-Aspartate <=> Orthophosphate + N-Carbamoyl-L-aspartate (R01397, EC 2.1.3.2). Catalysed by aspartate carbamoyltransferase catalytic subunit: pyrB (E5E96_06245); aspartate carbamoyltransferase regulatory subunit: E5E96_06250.
(3) N-Carbamoyl-L-aspartate <=> (S)-Dihydroorotate. (S)-Dihydroorotate + H2O <=> N-Carbamoyl-L-aspartate (R01993, EC 3.5.2.3). Catalysed by dihydroorotase: E5E96_05315, E5E96_20720.
(4) (S)-Dihydroorotate <=> Orotate. (S)-Dihydroorotate + Quinone <=> Orotate + Hydroquinone (R01868, EC 1.3.5.2). Catalysed by dihydroorotate dehydrogenase: pyrD (E5E96_18495).
(5) Orotate + 5-Phospho-alpha-D-ribose 1-diphosphate <=> Orotidine 5'-phosphate. Orotidine 5'-phosphate + Diphosphate <=> Orotate + 5-Phospho-alpha-D-ribose 1-diphosphate (R01870, EC 2.4.2.10). Catalysed by orotate phosphoribosyltransferase: pyrE (E5E96_06875).
(6) Orotidine 5'-phosphate <=> UMP. Orotidine 5'-phosphate <=> UMP + CO2 (R00965, EC 4.1.1.23). Catalysed by orotidine-5'-phosphate decarboxylase: pyrF (E5E96_16700).

## Reaction sequence 26
(1) UDP-glucose <=> UDP-glucuronate. UDP-glucose + H2O + 2 NAD+ <=> UDP-glucuronate + 2 NADH + 2 H+ (R00286, EC 1.1.1.22). Catalysed by UDPglucose 6-dehydrogenase: E5E96_12335.
(2) UDP-glucuronate <=> UDP-L-Ara4O. UDP-glucuronate + NAD+ <=> UDP-L-Ara4O + CO2 + NADH + H+ (R07658, EC 1.1.1.305). Catalysed by UDP-4-amino-4-deoxy-L-arabinose formyltransferase / UDP-glucuronic acid dehydrogenase (UDP-4-keto-hexauronic acid decarboxylating): arnA (E5E96_12320).
(3) UDP-L-Ara4O <=> UDP-L-Ara4N. UDP-L-Ara4O + L-Glutamate <=> UDP-L-Ara4N + 2-Oxoglutarate (R07659, EC 2.6.1.87). Catalysed by UDP-4-amino-4-deoxy-L-arabinose-oxoglutarate aminotransferase: arnB (E5E96_12330).
(4) UDP-L-Ara4N <=> UDP-L-Ara4FN. 10-Formyltetrahydrofolate + UDP-L-Ara4N <=> Tetrahydrofolate + UDP-L-Ara4FN (R07660, EC 2.1.2.13). Catalysed by UDP-4-amino-4-deoxy-L-arabinose formyltransferase / UDP-glucuronic acid dehydrogenase (UDP-4-keto-hexauronic acid decarboxylating): arnA.
(5) UDP-L-Ara4FN <=> Undecaprenyl phosphate alpha-L-Ara4FN. UDP-L-Ara4FN + di-trans,poly-cis-Undecaprenyl phosphate <=> Undecaprenyl phosphate alpha-L-Ara4FN + UDP (R07661, EC 2.4.2.53). Catalysed by undecaprenyl-phosphate 4-deoxy-4-formamido-L-arabinose transferase: arnC (E5E96_12325).
(6) Undecaprenyl phosphate alpha-L-Ara4FN <=> Undecaprenyl phosphate alpha-L-Ara4N. Undecaprenyl phosphate alpha-L-Ara4FN + H2O <=> Undecaprenyl phosphate alpha-L-Ara4N + Formate (R07662, EC 3.5.1.-). Catalysed by undecaprenyl phosphate-alpha-L-ara4FN deformylase: E5E96_12315.

## Reaction sequence 27
(1) UDP <=> dUDP. Reaction R02018 (nrdA, nrdB), as in step 7 of reaction sequence 17.
(2) dUDP <=> dUTP. Reaction R02331 (E5E96_16405), as in step 8 of reaction sequence 17.
(3) dUTP <=> dUMP. dUTP + H2O <=> dUMP + Diphosphate (R02100, EC 3.6.1.23). Catalysed by dUTP diphosphatase: E5E96_08000.
(4) dUMP <=> dTMP. dUMP + 5,10-Methylenetetrahydrofolate <=> Dihydrofolate + dTMP (R02101, EC 2.1.1.45). Catalysed by thymidylate synthase: thyA (E5E96_10660).
(5) dTMP <=> dTDP. ATP + dTMP <=> ADP + dTDP (R02094, EC 2.7.4.9). Catalysed by dTMP kinase: E5E96_18725.
(6) dTDP <=> dTTP. ATP + dTDP <=> ADP + dTTP (R02093, EC 2.7.4.6). Catalysed by nucleoside-diphosphate kinase: E5E96_16405.

## Reaction sequence 28 (genes listed for only part of it)
(1) AMP <=> IMP. Reaction R00181. No gene is listed for this step.
(2) IMP <=> Inosine. IMP + H2O <=> Inosine + Orthophosphate (R01126, EC 3.1.3.5, 3.1.3.-). Catalysed by 5'-nucleotidase: E5E96_01270, E5E96_17275; 5'-nucleotidase: E5E96_21205; 5'/3'-nucleotidase: surE (E5E96_11480); 5'-nucleotidase / UDP-sugar diphosphatase: E5E96_12410; GMP/IMP 5'-nucleotidase: E5E96_10185.
(3) From the substrate of step 1: AMP <=> Adenosine. AMP + H2O <=> Adenosine + Orthophosphate (R00183, EC 3.1.3.5). Catalysed by 5'-nucleotidase: E5E96_01270, E5E96_17275; 5'-nucleotidase: E5E96_21205; 5'/3'-nucleotidase: surE; 5'-nucleotidase / UDP-sugar diphosphatase: E5E96_12410.
(4) Adenosine <=> Inosine. Adenosine + H2O <=> Inosine + Ammonia (R01560, EC 3.5.4.4). Catalysed by adenosine deaminase: E5E96_08580; purine-nucleoside/S-methyl-5'-thioadenosine phosphorylase / adenosine deaminase: pgeF (E5E96_06160).
(5) Inosine <=> Hypoxanthine. Inosine + Orthophosphate <=> Hypoxanthine + alpha-D-Ribose 1-phosphate (R01863, EC 2.4.2.1). Catalysed by purine-nucleoside phosphorylase: xapA (E5E96_12155); purine-nucleoside phosphorylase: deoD (E5E96_00525), deoD (E5E96_03935); purine-nucleoside/S-methyl-5'-thioadenosine phosphorylase / adenosine deaminase: pgeF; purine/pyrimidine-nucleoside phosphorylase: E5E96_19295.
(6) Hypoxanthine <=> Xanthine. Hypoxanthine + NAD+ + H2O <=> Xanthine + NADH + H+ (R01768, EC 1.17.1.4). Catalysed by xanthine dehydrogenase molybdenum-binding subunit: xdhA (E5E96_19110); xanthine dehydrogenase FAD-binding subunit: xdhB (E5E96_19105); xanthine dehydrogenase iron-sulfur-binding subunit: xdhC (E5E96_19100).
(7) Xanthine <=> Urate. Xanthine + NAD+ + H2O <=> Urate + NADH + H+ (R02103, EC 1.17.1.4). Catalysed by xanthine dehydrogenase molybdenum-binding subunit: xdhA; xanthine dehydrogenase FAD-binding subunit: xdhB; xanthine dehydrogenase iron-sulfur-binding subunit: xdhC.

## Reaction sequence 29
(1) L-Glutamate <=> N-Acetyl-L-glutamate. Acetyl-CoA + L-Glutamate <=> CoA + N-Acetyl-L-glutamate (R00259, EC 2.3.1.1). Catalysed by amino-acid N-acetyltransferase: E5E96_20575.
(2) N-Acetyl-L-glutamate <=> N-Acetyl-L-glutamate 5-phosphate. ATP + N-Acetyl-L-glutamate <=> ADP + N-Acetyl-L-glutamate 5-phosphate (R02649, EC 2.7.2.8). Catalysed by acetylglutamate kinase: argB (E5E96_10250).
(3) N-Acetyl-L-glutamate 5-phosphate <=> N-Acetyl-L-glutamate 5-semialdehyde. N-Acetyl-L-glutamate 5-semialdehyde + Orthophosphate + NADP+ <=> N-Acetyl-L-glutamate 5-phosphate + NADPH + H+ (R03443, EC 1.2.1.38). Catalysed by N-acetyl-gamma-glutamyl-phosphate reductase: argC (E5E96_10245).
(4) N-Acetyl-L-glutamate 5-semialdehyde <=> N-Acetylornithine. N-Acetylornithine + 2-Oxoglutarate <=> N-Acetyl-L-glutamate 5-semialdehyde + L-Glutamate (R02283, EC 2.6.1.11). Catalysed by acetylornithine/N-succinyldiaminopimelate aminotransferase: E5E96_01410.
(5) N-Acetylornithine <=> L-Ornithine. N-Acetylornithine + H2O <=> Acetate + L-Ornithine (R00669, EC 3.5.1.16). Catalysed by acetylornithine deacetylase: argE (E5E96_10240).

## Reaction sequence 30
(1) IMP <=> Xanthosine 5'-phosphate. IMP + NAD+ + H2O <=> Xanthosine 5'-phosphate + NADH + H+ (R01130, EC 1.1.1.205). Catalysed by IMP dehydrogenase: guaB (E5E96_19940).
(2) Xanthosine 5'-phosphate <=> GMP. ATP + Xanthosine 5'-phosphate + Ammonia <=> AMP + Diphosphate + GMP (R01230, EC 6.3.5.2). Catalysed by GMP synthase (glutamine-hydrolysing): guaA (E5E96_19935). Alternatively: ATP + Xanthosine 5'-phosphate + L-Glutamine + H2O <=> AMP + Diphosphate + GMP + L-Glutamate (R01231, EC 6.3.5.2). Catalysed by GMP synthase (glutamine-hydrolysing): guaA.
(3) GMP <=> GDP. ATP + GMP <=> ADP + GDP (R00332, EC 2.7.4.8). Catalysed by guanylate kinase: E5E96_07175.
(4) GDP <=> GTP. ATP + GDP <=> ADP + GTP (R00330, EC 2.7.4.6). Catalysed by nucleoside-diphosphate kinase: E5E96_16405.

## Reaction sequence 31
(1) UMP <=> UDP. ATP + UMP <=> ADP + UDP (R00158, EC 2.7.4.22). Catalysed by uridylate kinase: pyrH (E5E96_13420).
(2) UDP <=> UTP. ATP + UDP <=> ADP + UTP (R00156, EC 2.7.4.6). Catalysed by nucleoside-diphosphate kinase: E5E96_16405.
(3) UTP <=> CTP. ATP + UTP + Ammonia <=> ADP + Orthophosphate + CTP (R00571, EC 6.3.4.2). Catalysed by CTP synthase: pyrG (E5E96_11450). Alternatively: ATP + UTP + L-Glutamine + H2O <=> ADP + Orthophosphate + CTP + L-Glutamate (R00573, EC 6.3.4.2). Catalysed by CTP synthase: pyrG.
(4) CTP <=> CDP. ATP + CDP <=> ADP + CTP (R00570, EC 2.7.4.6). Catalysed by nucleoside-diphosphate kinase: E5E96_16405.

## Reaction sequence 32
(1) Sedoheptulose 7-phosphate <=> D-glycero-beta-D-manno-Heptose 7-phosphate (R05645, EC 5.3.1.28). Catalysed by D-sedoheptulose 7-phosphate isomerase: lpcA (E5E96_22345).
(2) D-glycero-beta-D-manno-Heptose 7-phosphate <=> D-glycero-beta-D-manno-Heptose 1,7-bisphosphate. ATP + D-glycero-beta-D-manno-Heptose 7-phosphate <=> ADP + D-glycero-beta-D-manno-Heptose 1,7-bisphosphate (R05646, EC 2.7.1.167). Catalysed by D-beta-D-heptose 7-phosphate kinase / D-beta-D-heptose 1-phosphate adenosyltransferase: hldE (E5E96_04340).
(3) D-glycero-beta-D-manno-Heptose 1,7-bisphosphate <=> D-glycero-beta-D-manno-Heptose 1-phosphate. D-glycero-beta-D-manno-Heptose 1,7-bisphosphate + H2O <=> D-glycero-beta-D-manno-Heptose 1-phosphate + Orthophosphate (R05647, EC 3.1.3.82). Catalysed by D-glycero-D-manno-heptose 1,7-bisphosphate phosphatase: gmhB (E5E96_05880).
(4) D-glycero-beta-D-manno-Heptose 1-phosphate <=> ADP-D-glycero-beta-D-manno-heptose. ATP + D-glycero-beta-D-manno-Heptose 1-phosphate <=> Diphosphate + ADP-D-glycero-beta-D-manno-heptose (R05644, EC 2.7.7.70). Catalysed by D-beta-D-heptose 7-phosphate kinase / D-beta-D-heptose 1-phosphate adenosyltransferase: hldE.
(5) ADP-D-glycero-beta-D-manno-heptose <=> ADP-L-glycero-beta-D-manno-heptose (R05176, EC 5.1.3.20). Catalysed by ADP-L-glycero-D-manno-heptose 6-epimerase: rfaD (E5E96_06920).

## Reaction sequence 33
(1) L-Tyrosine <=> 3-(4-Hydroxyphenyl)pyruvate. L-Tyrosine + 2-Oxoglutarate <=> 3-(4-Hydroxyphenyl)pyruvate + L-Glutamate (R00734, EC 2.6.1.1, 2.6.1.57, 2.6.1.9). Catalysed by aspartate aminotransferase: E5E96_15575; histidinol-phosphate aminotransferase: hisC; aromatic-amino-acid transaminase: E5E96_10405.
(2) 3-(4-Hydroxyphenyl)pyruvate <=> Homogentisate. 3-(4-Hydroxyphenyl)pyruvate + Oxygen <=> Homogentisate + CO2 (R02521, EC 1.13.11.27). Catalysed by 4-hydroxyphenylpyruvate dioxygenase: hppD (E5E96_21250).
(3) Homogentisate <=> 4-Maleylacetoacetate. Homogentisate + Oxygen <=> 4-Maleylacetoacetate (R02519, EC 1.13.11.5). Catalysed by homogentisate 1,2-dioxygenase: E5E96_21245.
(4) 4-Maleylacetoacetate <=> 4-Fumarylacetoacetate (R03181, EC 5.2.1.2). Catalysed by maleylacetoacetate isomerase: maiA (E5E96_21235).
(5) 4-Fumarylacetoacetate <=> Acetoacetate + Fumarate. Acetoacetate + Fumarate <=> 4-Fumarylacetoacetate + H2O (R01364, EC 3.7.1.2). Catalysed by fumarylacetoacetate (FAA) hydrolase: E5E96_21240.

## Reaction sequence 34
(1) L-Aspartate <=> Iminoaspartate. L-Aspartate + Oxygen <=> Iminoaspartate + Hydrogen peroxide (R00481, EC 1.4.3.16). Catalysed by L-aspartate oxidase: nadB (E5E96_11315).
(2) Iminoaspartate <=> Quinolinate. Quinolinate + 2 H2O + Orthophosphate <=> Iminoaspartate + Glycerone phosphate (R04292, EC 2.5.1.72). Catalysed by quinolinate synthase: nadA (E5E96_03595).
(3) Quinolinate <=> Nicotinate D-ribonucleotide. Nicotinate D-ribonucleotide + Diphosphate + CO2 <=> Quinolinate + 5-Phospho-alpha-D-ribose 1-diphosphate (R03348, EC 2.4.2.19). Catalysed by nicotinate-nucleotide pyrophosphorylase (carboxylating): nadC (E5E96_04845).
(4) Nicotinate D-ribonucleotide <=> Deamino-NAD+. ATP + Nicotinate D-ribonucleotide <=> Diphosphate + Deamino-NAD+ (R03005, EC 2.7.7.18). Catalysed by nicotinate-nucleotide adenylyltransferase: nadD (E5E96_01775).
(5) Deamino-NAD+ <=> NAD+. ATP + Deamino-NAD+ + L-Glutamine + H2O <=> AMP + Diphosphate + NAD+ + L-Glutamate (R00257, EC 6.3.5.1). Catalysed by NAD+ synthase (glutamine-hydrolysing): E5E96_10775.

## Reaction sequence 35
(1) D-Fructose 6-phosphate + D-Glyceraldehyde 3-phosphate <=> D-Erythrose 4-phosphate + D-Xylulose 5-phosphate (R01067, EC 2.2.1.1). Catalysed by transketolase: tkt (E5E96_01115).
(2) D-Erythrose 4-phosphate + D-Fructose 6-phosphate <=> Sedoheptulose 7-phosphate + D-Glyceraldehyde 3-phosphate. Sedoheptulose 7-phosphate + D-Glyceraldehyde 3-phosphate <=> D-Erythrose 4-phosphate + D-Fructose 6-phosphate (R08575, EC 2.2.1.2). Catalysed by transaldolase: tal (E5E96_01190).
(3) Sedoheptulose 7-phosphate + D-Glyceraldehyde 3-phosphate <=> D-Ribose 5-phosphate + D-Xylulose 5-phosphate (R01641, EC 2.2.1.1). Catalysed by transketolase: tkt.
(4) D-Xylulose 5-phosphate <=> D-Ribulose 5-phosphate. D-Ribulose 5-phosphate <=> D-Xylulose 5-phosphate (R01529, EC 5.1.3.1). Catalysed by ribulose-phosphate 3-epimerase: E5E96_01435.
(5) D-Ribulose 5-phosphate <=> D-Ribose 5-phosphate. D-Ribose 5-phosphate <=> D-Ribulose 5-phosphate (R01056, EC 5.3.1.6). Catalysed by ribose 5-phosphate isomerase A: rpiA (E5E96_21910).

## Reaction sequence 36
(1) Pantothenate <=> D-4'-Phosphopantothenate. ATP + Pantothenate <=> ADP + D-4'-Phosphopantothenate (R03018, EC 2.7.1.33). Catalysed by type I pantothenate kinase: E5E96_05990.
(2) D-4'-Phosphopantothenate <=> (R)-4'-Phosphopantothenoyl-L-cysteine. CTP + D-4'-Phosphopantothenate + L-Cysteine <=> CMP + Diphosphate + (R)-4'-Phosphopantothenoyl-L-cysteine (R04231, EC 6.3.2.5). Catalysed by phosphopantothenoylcysteine decarboxylase / phosphopantothenate---cysteine ligase: coaBC (E5E96_08005).
(3) (R)-4'-Phosphopantothenoyl-L-cysteine <=> Pantetheine 4'-phosphate. (R)-4'-Phosphopantothenoyl-L-cysteine <=> Pantetheine 4'-phosphate + CO2 (R03269, EC 4.1.1.36). Catalysed by phosphopantothenoylcysteine decarboxylase / phosphopantothenate---cysteine ligase: coaBC.
(4) Pantetheine 4'-phosphate <=> Dephospho-CoA. ATP + Pantetheine 4'-phosphate <=> Diphosphate + Dephospho-CoA (R03035, EC 2.7.7.3). Catalysed by pantetheine-phosphate adenylyltransferase: coaD (E5E96_08040).
(5) Dephospho-CoA <=> CoA. ATP + Dephospho-CoA <=> ADP + CoA (R00130, EC 2.7.1.24). Catalysed by dephospho-CoA kinase: coaE (E5E96_04875).

## Reaction sequence 37
(1) Pimeloyl-[acyl-carrier protein] <=> 8-Amino-7-oxononanoate. Pimeloyl-[acyl-carrier protein] + L-Alanine <=> 8-Amino-7-oxononanoate + Acyl-carrier protein + CO2 (R10124, EC 2.3.1.47). Catalysed by 8-amino-7-oxononanoate synthase: bioF (E5E96_14920).
(2) New starting compound: Pimeloyl-CoA <=> 8-Amino-7-oxononanoate. Pimeloyl-CoA + L-Alanine <=> 8-Amino-7-oxononanoate + CoA + CO2 (R03210, EC 2.3.1.47). Catalysed by 8-amino-7-oxononanoate synthase: bioF.
(3) 8-Amino-7-oxononanoate <=> 7,8-Diaminononanoate. S-Adenosyl-L-methionine + 8-Amino-7-oxononanoate <=> S-Adenosyl-4-methylthio-2-oxobutanoate + 7,8-Diaminononanoate (R03231, EC 2.6.1.62). Catalysed by adenosylmethionine---8-amino-7-oxononanoate aminotransferase: bioA (E5E96_14910).
(4) 7,8-Diaminononanoate <=> Dethiobiotin. ATP + 7,8-Diaminononanoate + CO2 <=> ADP + Orthophosphate + Dethiobiotin (R03182, EC 6.3.3.3). Catalysed by dethiobiotin synthetase: bioD (E5E96_14930).
(5) Dethiobiotin <=> Biotin. Dethiobiotin + Sulfur donor + 2 S-Adenosyl-L-methionine + 2 e- + 2 H+ <=> Biotin + 2 L-Methionine + 2 5'-Deoxyadenosine (R01078, EC 2.8.1.6). Catalysed by biotin synthase: bioB (E5E96_14915).

## Reaction sequence 38
(1) GTP <=> (8S)-3',8-Cyclo-7,8-dihydroguanosine 5'-triphosphate. GTP + S-Adenosyl-L-methionine + Reduced acceptor <=> (8S)-3',8-Cyclo-7,8-dihydroguanosine 5'-triphosphate + 5'-Deoxyadenosine + L-Methionine + Acceptor (R09394, EC 4.1.99.22). Catalysed by GTP 3',8-cyclase: moaA (E5E96_22300).
(2) (8S)-3',8-Cyclo-7,8-dihydroguanosine 5'-triphosphate <=> Precursor Z. (8S)-3',8-Cyclo-7,8-dihydroguanosine 5'-triphosphate + H2O <=> Precursor Z + Diphosphate (R11372, EC 4.6.1.17). Catalysed by cyclic pyranopterin monophosphate synthase: moaC (E5E96_22255).
(3) Precursor Z <=> Molybdopterin. Precursor Z + 2 Thiocarboxy-[sulfur-carrier protein] <=> Molybdopterin + 2 Sulfur-carrier protein (R09395, EC 2.8.1.12). Catalysed by molybdopterin synthase catalytic subunit: moaE (E5E96_22245).
(4) Molybdopterin <=> Adenylated molybdopterin. ATP + Molybdopterin <=> Diphosphate + Adenylated molybdopterin (R09726, EC 2.7.7.75). Catalysed by molybdopterin adenylyltransferase: moaB (E5E96_22260); molybdopterin adenylyltransferase: E5E96_02415.
(5) Adenylated molybdopterin <=> Molybdoenzyme molybdenum cofactor. Adenylated molybdopterin + Molybdate <=> Molybdoenzyme molybdenum cofactor + AMP + H2O (R09735, EC 2.10.1.1). Catalysed by molybdopterin molybdotransferase: E5E96_00890, moeA (E5E96_15585).

## Reaction sequence 39
(1) L-Glutamate <=> 4-Aminobutanoate. L-Glutamate <=> 4-Aminobutanoate + CO2 (R00261, EC 4.1.1.15). Catalysed by glutamate decarboxylase: E5E96_02955.
(2) 4-Aminobutanoate <=> Succinate semialdehyde. 4-Aminobutanoate + 2-Oxoglutarate <=> Succinate semialdehyde + L-Glutamate (R01648, EC 2.6.1.19). Catalysed by 4-aminobutyrate aminotransferase / (S)-3-amino-2-methylpropionate transaminase / 5-aminovalerate transaminase: gabT (E5E96_00475).
(3) Succinate semialdehyde <=> Succinate. Succinate semialdehyde + NAD+ + H2O <=> Succinate + NADH + H+ (R00713, EC 1.2.1.16). Catalysed by succinate-semialdehyde dehydrogenase / glutarate-semialdehyde dehydrogenase: E5E96_00470. Alternatively: Succinate semialdehyde + NADP+ + H2O <=> Succinate + NADPH + H+ (R00714, EC 1.2.1.16, 1.2.1.79). Catalysed by succinate-semialdehyde dehydrogenase / glutarate-semialdehyde dehydrogenase: E5E96_00470.

## Reaction sequence 40
(1) IMP <=> N6-(1,2-Dicarboxyethyl)-AMP. GTP + IMP + L-Aspartate <=> GDP + Orthophosphate + N6-(1,2-Dicarboxyethyl)-AMP (R01135, EC 6.3.4.4). Catalysed by adenylosuccinate synthase: E5E96_01060.
(2) N6-(1,2-Dicarboxyethyl)-AMP <=> AMP. N6-(1,2-Dicarboxyethyl)-AMP <=> Fumarate + AMP (R01083, EC 4.3.2.2). Catalysed by adenylosuccinate lyase: purB.
(3) AMP <=> ADP. ATP + AMP <=> 2 ADP (R00127, EC 2.7.4.3). Catalysed by adenylate kinase: E5E96_20145.
(4) ADP <=> ATP. ATP + NDP <=> ADP + Nucleoside triphosphate (R00331, EC 2.7.4.6). Catalysed by nucleoside-diphosphate kinase: E5E96_16405.

## Reaction sequence 41
(1) D-Ribulose 5-phosphate <=> D-Arabinose 5-phosphate. D-Arabinose 5-phosphate <=> D-Ribulose 5-phosphate (R01530, EC 5.3.1.13). Catalysed by arabinose-5-phosphate isomerase: E5E96_05380.
(2) D-Arabinose 5-phosphate <=> 3-Deoxy-D-manno-octulosonate 8-phosphate. 3-Deoxy-D-manno-octulosonate 8-phosphate + Orthophosphate <=> Phosphoenolpyruvate + D-Arabinose 5-phosphate + H2O (R03254, EC 2.5.1.55). Catalysed by 2-dehydro-3-deoxyphosphooctonate aldolase (KDO 8-P synthase): kdsA (E5E96_01220).
(3) 3-Deoxy-D-manno-octulosonate 8-phosphate <=> 3-Deoxy-D-manno-octulosonate. 3-Deoxy-D-manno-octulosonate 8-phosphate + H2O <=> 3-Deoxy-D-manno-octulosonate + Orthophosphate (R03350, EC 3.1.3.45). Catalysed by 3-deoxy-D-manno-octulosonate 8-phosphate phosphatase (KDO 8-P phosphatase): kdsC (E5E96_05375).
(4) 3-Deoxy-D-manno-octulosonate <=> CMP-3-deoxy-D-manno-octulosonate. CTP + 3-Deoxy-D-manno-octulosonate <=> Diphosphate + CMP-3-deoxy-D-manno-octulosonate (R03351, EC 2.7.7.38). Catalysed by 3-deoxy-manno-octulosonate cytidylyltransferase (CMP-KDO synthetase): kdsB (E5E96_22165).

## Reaction sequence 42
(1) Tetrahydrofolate <=> 5,10-Methylenetetrahydrofolate. 5,10-Methylenetetrahydrofolate + Glycine + H2O <=> Tetrahydrofolate + L-Serine (R00945, EC 2.1.2.1). Catalysed by glycine hydroxymethyltransferase: E5E96_02200.
(2) 5,10-Methylenetetrahydrofolate <=> 5,10-Methenyltetrahydrofolate. 5,10-Methylenetetrahydrofolate + NADP+ <=> 5,10-Methenyltetrahydrofolate + NADPH (R01220, EC 1.5.1.5). Catalysed by methylenetetrahydrofolate dehydrogenase (NADP+) / methenyltetrahydrofolate cyclohydrolase: E5E96_16965.
(3) 5,10-Methenyltetrahydrofolate <=> 10-Formyltetrahydrofolate. 5,10-Methenyltetrahydrofolate + H2O <=> 10-Formyltetrahydrofolate + H+ (R01655, EC 3.5.4.9). Catalysed by methylenetetrahydrofolate dehydrogenase (NADP+) / methenyltetrahydrofolate cyclohydrolase: E5E96_16965.
(4) 10-Formyltetrahydrofolate <=> Tetrahydrofolate. Tetrahydrofolate + Formate + ATP <=> ADP + Orthophosphate + 10-Formyltetrahydrofolate (R00943, EC 6.3.4.3). Catalysed by formate--tetrahydrofolate ligase: E5E96_15605.

## Reaction sequence 43 (genes listed for only part of it)
(1) L-Histidine <=> Urocanate. L-Histidine <=> Urocanate + Ammonia (R01168, EC 4.3.1.3). Catalysed by histidine ammonia-lyase: E5E96_02465, hutH (E5E96_09130).
(2) Urocanate <=> 4-Imidazolone-5-propanoate. 4-Imidazolone-5-propanoate <=> Urocanate + H2O (R02914, EC 4.2.1.49). Catalysed by urocanate hydratase: E5E96_09125.
(3) 4-Imidazolone-5-propanoate <=> N-Formimino-L-glutamate. 4-Imidazolone-5-propanoate + H2O <=> N-Formimino-L-glutamate (R02288, EC 3.5.2.7). Catalysed by imidazolonepropionase: E5E96_09115.
(4) N-Formimino-L-glutamate <=> N-Formyl-L-glutamate. Reaction R02286. No gene is listed for this step.
(5) N-Formyl-L-glutamate <=> L-Glutamate. Reaction R00525. No gene is listed for this step.
- Alternative to steps 4-5: N-Formimino-L-glutamate <=> L-Glutamate. N-Formimino-L-glutamate + H2O <=> L-Glutamate + Formamide (R02285, EC 3.5.3.8). Catalysed by formiminoglutamase: E5E96_09120.

## Reaction sequence 44
(1) Sulfate <=> Adenylyl sulfate. ATP + Sulfate <=> Diphosphate + Adenylyl sulfate (R00529, EC 2.7.7.4). Catalysed by sulfate adenylyltransferase subunit 1: cysN (E5E96_03330); sulfate adenylyltransferase subunit 2: cysD (E5E96_03335).
(2) Adenylyl sulfate <=> 3'-Phosphoadenylyl sulfate. ATP + Adenylyl sulfate <=> ADP + 3'-Phosphoadenylyl sulfate (R00509, EC 2.7.1.25). Catalysed by adenylylsulfate kinase: cysC (E5E96_03320).
(3) 3'-Phosphoadenylyl sulfate <=> Sulfite. Thioredoxin + 3'-Phosphoadenylyl sulfate <=> Thioredoxin disulfide + Sulfite + Adenosine 3',5'-bisphosphate (R02021, EC 1.8.4.8). Catalysed by phosphoadenosine phosphosulfate reductase: E5E96_02375.
(4) Sulfite <=> Hydrogen sulfide. Hydrogen sulfide + 3 NADP+ + 3 H2O <=> Sulfite + 3 NADPH + 3 H+ (R00858, EC 1.8.1.2). Catalysed by sulfite reductase (NADPH) flavoprotein alpha-component: E5E96_02365; sulfite reductase (NADPH) hemoprotein beta-component: cysI (E5E96_02370).

## Reaction sequence 45
(1) alpha-D-Glucose <=> alpha-D-Glucose 6-phosphate. Reaction R01786 (E5E96_14260), as in step 1 of reaction sequence 7. Alternatively: Reaction R02189 (E5E96_11945), as in step 1 of reaction sequence 7.
(2) alpha-D-Glucose 6-phosphate <=> D-Glucose 1-phosphate. D-Glucose 1-phosphate <=> alpha-D-Glucose 6-phosphate (R00959, EC 5.4.2.2). Catalysed by phosphoglucomutase: E5E96_15165.
(3) D-Glucose 1-phosphate <=> UDP-glucose. UTP + D-Glucose 1-phosphate <=> Diphosphate + UDP-glucose (R00289, EC 2.7.7.9). Catalysed by UTP--glucose-1-phosphate uridylyltransferase: galU (E5E96_02980).

## Reaction sequence 46
(1) Glycine + Lipoylprotein <=> [Protein]-S8-aminomethyldihydrolipoyllysine + CO2 (R03425, EC 1.4.4.2). Catalysed by glycine cleavage system P protein (glycine dehydrogenase): gcvP (E5E96_16230).
(2) [Protein]-S8-aminomethyldihydrolipoyllysine + Tetrahydrofolate <=> Dihydrolipoylprotein + 5,10-Methylenetetrahydrofolate + Ammonia (R04125, EC 2.1.2.10). Catalysed by glycine cleavage system T protein (aminomethyltransferase): gcvT (E5E96_16220).
(3) Dihydrolipoylprotein <=> Lipoylprotein. Dihydrolipoylprotein + NAD+ <=> Lipoylprotein + NADH + H+ (R03815, EC 1.8.1.4). Catalysed by dihydrolipoyl dehydrogenase: lpdA.
(4) From the substrate of step 2: Glycine + Tetrahydrofolate <=> Ammonia + 5,10-Methylenetetrahydrofolate. Glycine + Tetrahydrofolate + NAD+ <=> 5,10-Methylenetetrahydrofolate + Ammonia + CO2 + NADH + H+ (R01221, EC 1.4.1.27). Catalysed by glycine cleavage system P protein (glycine dehydrogenase): gcvP; dihydrolipoyl dehydrogenase: lpdA; glycine cleavage system T protein (aminomethyltransferase): gcvT; glycine cleavage system H protein: gcvH (E5E96_16225).

## Reaction sequence 47
(1) D-Galactose <=> alpha-D-Galactose (R10619, EC 5.1.3.3). Catalysed by aldose 1-epimerase: galM (E5E96_06340).
(2) alpha-D-Galactose <=> alpha-D-Galactose 1-phosphate. ATP + alpha-D-Galactose <=> ADP + alpha-D-Galactose 1-phosphate (R01092, EC 2.7.1.6). Catalysed by galactokinase: galK (E5E96_06335).
(3) alpha-D-Galactose 1-phosphate + UDP-glucose <=> UDP-alpha-D-galactose + D-Glucose 1-phosphate. UDP-glucose + alpha-D-Galactose 1-phosphate <=> D-Glucose 1-phosphate + UDP-alpha-D-galactose (R00955, EC 2.7.7.12). Catalysed by UDPglucose--hexose-1-phosphate uridylyltransferase: E5E96_06330.
(4) UDP-alpha-D-galactose <=> UDP-glucose. UDP-glucose <=> UDP-alpha-D-galactose (R00291, EC 5.1.3.2). Catalysed by UDP-glucose 4-epimerase: galE (E5E96_06325), galE (E5E96_12890).

## Reaction sequence 48
(1) Nitrate <=> Nitrite. Nitrite + Acceptor + H2O <=> Nitrate + Reduced acceptor (R00798, EC 1.7.99.-). Catalysed by nitrate reductase (cytochrome): E5E96_22285; nitrate reductase (cytochrome), electron transfer subunit: E5E96_22270. Alternatively: 2 Ferrocytochrome + Nitrate <=> 2 Ferricytochrome + Nitrite + H2O (R03071, EC 1.9.6.1). Catalysed by nitrate reductase (cytochrome): E5E96_22285.
(2) Nitrite <=> Ammonia. Ammonia + 3 NAD+ + 2 H2O <=> Nitrite + 3 NADH + 3 H+ (R00787, EC 1.7.1.15). Catalysed by nitrite reductase (NADH) large subunit: E5E96_06400; nitrite reductase (NADH) small subunit: nirD (E5E96_06405). Alternatively: Ammonia + 2 H2O + 6 Ferricytochrome c <=> Nitrite + 6 Ferrocytochrome c + 6 H+ (R05712, EC 1.7.2.2). Catalysed by nitrite reductase (cytochrome c-552): nrfA (E5E96_17580).

## Reaction sequence 49
(1) 3-Methyl-2-oxobutanoic acid + Acetyl-CoA <=> alpha-Isopropylmalate. alpha-Isopropylmalate + CoA <=> Acetyl-CoA + 3-Methyl-2-oxobutanoic acid + H2O (R01213, EC 2.3.3.13). Catalysed by 2-isopropylmalate synthase: leuA (E5E96_11765), leuA (E5E96_21880).

Name of this pathway: Metabolic pathways - Aeromonas sp. 1805
KEGG pathway aerz01100
